Cardiolipin Biosynthesis CL(10:0/10:0/i-12:0/i-20:0) (SMP0597454)

Organism: Rattus norvegicus
Category: Metabolite Pathway / Metabolic
Propagated by homology from SMP0175693

Summary:
Cardiolipin (CL) is an important component of the inner mitochondrial membrane where it constitutes about 20% of the total lipid composition. It is essential for the optimal function of numerous enzymes that are involved in mitochondrial energy metabolism (Wikipedia). Cardiolipin biosynthesis occurs mainly in the mitochondria, but there also exists an alternative synthesis route for CDP-diacylglycerol that takes place in the endoplasmic reticulum. This second route may supplement this pathway. All membrane-localized enzymes are coloured dark green in the image. First, dihydroxyacetone phosphate (or glycerone phosphate) from glycolysis is used by the cytosolic enzyme glycerol-3-phosphate dehydrogenase [NAD(+)] to synthesize sn-glycerol 3-phosphate. Second, the mitochondrial outer membrane enzyme glycerol-3-phosphate acyltransferase esterifies an acyl-group to the sn-1 position of sn-glycerol 3-phosphate to form 1-acyl-sn-glycerol 3-phosphate (lysophosphatidic acid or LPA). Third, the enzyme 1-acyl-sn-glycerol-3-phosphate acyltransferase converts LPA into phosphatidic acid (PA or 1,2-diacyl-sn-glycerol 3-phosphate) by esterifying an acyl-group to the sn-2 position of the glycerol backbone. PA is then transferred to the inner mitochondrial membrane to continue cardiolipin synthesis. Fourth, magnesium-dependent phosphatidate cytidylyltransferase catalyzes the conversion of PA into CDP-diacylglycerol. Fifth, CDP-diacylglycerol--glycerol-3-phosphate 3-phosphatidyltransferase synthesizes phosphatidylglycerophosphate (PGP). Sixth, phosphatidylglycerophosphatase and protein-tyrosine phosphatase dephosphorylates PGP to form phosphatidylglycerol (PG). Last, cardiolipin synthase catalyzes the synthesis of cardiolipin by transferring a phosphatidyl group from a second CDP-diacylglycerol to PG. It requires a divalent metal cation cofactor.

References:
PMID 15057822, PMID 22673903, PMID 15489334, PMID 15632090